# Cardiolipin Biosynthesis CL(20:4(5Z,8Z,11Z,14Z)/18:4(6Z,9Z,12Z,15Z)/18:4(6Z,9Z,12Z,15Z)/22:6(4Z,7Z,10Z,13Z,16Z,19Z)) (SMP0326694)

Organism: Mus musculus
Category: Metabolite Pathway / Metabolic

## Summary
Cardiolipin (CL) is an important component of the inner mitochondrial membrane where it constitutes about 20% of the total lipid composition. It is essential for the optimal function of numerous enzymes that are involved in mitochondrial energy metabolism (Wikipedia). Cardiolipin biosynthesis occurs mainly in the mitochondria, but there also exists an alternative synthesis route for CDP-diacylglycerol that takes place in the endoplasmic reticulum. This second route may supplement this pathway. All membrane-localized enzymes are coloured dark green in the image. First, dihydroxyacetone phosphate (or glycerone phosphate) from glycolysis is used by the cytosolic enzyme glycerol-3-phosphate dehydrogenase [NAD(+)] to synthesize sn-glycerol 3-phosphate. Second, the mitochondrial outer membrane enzyme glycerol-3-phosphate acyltransferase esterifies an acyl-group to the sn-1 position of sn-glycerol 3-phosphate to form 1-acyl-sn-glycerol 3-phosphate (lysophosphatidic acid or LPA). Third, the enzyme 1-acyl-sn-glycerol-3-phosphate acyltransferase converts LPA into phosphatidic acid (PA or 1,2-diacyl-sn-glycerol 3-phosphate) by esterifying an acyl-group to the sn-2 position of the glycerol backbone. PA is then transferred to the inner mitochondrial membrane to continue cardiolipin synthesis. Fourth, magnesium-dependent phosphatidate cytidylyltransferase catalyzes the conversion of PA into CDP-diacylglycerol. Fifth, CDP-diacylglycerol--glycerol-3-phosphate 3-phosphatidyltransferase synthesizes phosphatidylglycerophosphate (PGP). Sixth, phosphatidylglycerophosphatase and protein-tyrosine phosphatase dephosphorylates PGP to form phosphatidylglycerol (PG). Last, cardiolipin synthase catalyzes the synthesis of cardiolipin by transferring a phosphatidyl group from a second CDP-diacylglycerol to PG. It requires a divalent metal cation cofactor.

## References
PMID 3027100, PMID 3755721, PMID 3015943, PMID 1721057, PMID 16682971, PMID 16141072